One subsystem of 940296.3 (emmamglass/PATHGENN), a genome-scale metabolic model of Neisseria gonorrhoeae TCDC-NG08107: 9 reactions and 12 genes.
The model file names no subsystems; reactions are grouped by the subsystem or pathway that their identifiers have in BiGG, VMH, KEGG or MetaCyc, so a group may be only a fragment of its pathway.
The model names genes by KEGG entries, such as ngk:NGK_2018. These are probably homologs, not this organism's own genes.

- Toxopyrimidine + ATP <=> ADP + H+ + 4-Amino-5-phosphomethyl-2-methylpyrimidine in the cytosol. Hydroxymethylpyrimidine Kinase (Phosphorylating) (EC 2.7.1.49), encoded by ngk:NGK_2018.
- 4-Amino-5-phosphomethyl-2-methylpyrimidine + ATP <=> ADP + 4-Amino-2-methyl-5-diphosphomethylpyrimidine in the cytosol. Hydroxymethylpyrimidine Phosphokinase (EC 2.7.4.7), encoded by ngk:NGK_2018.
- 4-Methyl-5--2-phosphoethyl-thiazole + 4-Amino-2-methyl-5-diphosphomethylpyrimidine + H+ <=> Thiamine phosphate + PPi in the cytosol. Tmp-Ppase (EC 2.5.1.3), encoded by ngk:NGK_2231.
- ATP + Thiamine phosphate => ADP + TPP in the cytosol. ATP:thiamin-phosphate phosphotransferase (EC 2.7.4.16), encoded by ngo:NGO1575 or dvn:HQ394_00345.
- H2O + TPP <=> Phosphate + H+ + Thiamine phosphate in the cytosol. Thiamin Diphosphate Phosphohydrolase (EC 3.6.1.15), encoded by arp:NIES39_C04870 or ngk:NGK_2132 or psuu:Psuf_007680.
- H2O + Thiamine phosphate => Thiamin + Phosphate + H+ in the cytosol. Rxnqt-4191.D (EC 3.1.3.-, 3.1.3.100, 3.1.3.2), encoded by arp:NIES39_C04870 or ngk:NGK_2132 or psuu:Psuf_007680 or llm:llmg_1854.
- Pyruvate + H+ + Glyceraldehyde3-phosphate => 1-deoxy-D-xylulose5-phosphate + CO2 in the cytosol. 1-Deoxy-D-Xylulose-5-Phosphate Synthase (EC 2.2.1.7), encoded by ngk:NGK_0044.
- Toxopyrimidine => AIR in the cytosol. rxn02485, encoded by nmx:NMA510612_0422 or ngk:NGK_2195.
- Glycine => Iminoglycine + 2 H+ in the cytosol. glycine oxidase (EC 1.4.3.19), encoded by ngk:NGK_2230.

Genes: ngk:NGK_2231, ngk:NGK_2018, ngk:NGK_0044, ngo:NGO1575, dvn:HQ394_00345, arp:NIES39_C04870, ngk:NGK_2132, psuu:Psuf_007680, llm:llmg_1854, nmx:NMA510612_0422, ngk:NGK_2195, ngk:NGK_2230

Subsystem: Thiamine metabolism